Cardiolipin Biosynthesis CL(i-13:0/a-25:0/18:2(9Z,11Z)/i-18:0) (SMP0056572, PW057490)

Organism: Homo sapiens
Category: Disease

Reactions:
1. NADH + Dihydroxyacetone phosphate + Hydrogen Ion => NAD + Glycerol 3-phosphate; enzyme: Glycerol-3-phosphate dehydrogenase [NAD(+)], cytoplasmic (GPD1)
2. Isotridecanoyl-CoA + Glycerol 3-phosphate => Coenzyme A + LPA(i-13:0/0:0); enzyme: Glycerol-3-phosphate acyltransferase 1, mitochondrial (GPAM)
3. LPA(i-13:0/0:0) + Anteisopentacosanoyl-CoA => Coenzyme A + PA(i-13:0/a-25:0); enzyme: 1-acyl-sn-glycerol-3-phosphate acyltransferase epsilon (AGPAT5)
4. Cytidine triphosphate + PA(i-13:0/a-25:0) => CDP-DG(i-13:0/a-25:0) + Pyrophosphate; enzyme: Phosphatidate cytidylyltransferase 2 (CDS2); EC 2.7.7.41
5. CDP-DG(i-13:0/a-25:0) + Glycerol 3-phosphate => Cytidine monophosphate + PGP(i-13:0/a-25:0); enzyme: CDP-diacylglycerol--glycerol-3-phosphate 3-phosphatidyltransferase, mitochondrial (PGS1); EC 2.7.8.5
6. Water + PGP(i-13:0/a-25:0) => PG(i-13:0/a-25:0) + Phosphate; enzyme: Phosphatidylglycerophosphatase and protein-tyrosine phosphatase 1 (PTPMT1)
7. PG(i-13:0/a-25:0) + CDP-DG(18:2(9Z,11Z)/i-18:0) => Cytidine monophosphate + CL(i-13:0/a-25:0/18:2(9Z,11Z)/i-18:0); enzyme: Cardiolipin synthase (CRLS1)

Linked pathways:
Glycolysis via Dihydroxyacetone phosphate

Proteins:
Phosphatidate cytidylyltransferase 2 (CDS2, O95674); Cardiolipin synthase (CRLS1, Q9UJA2); CDP-diacylglycerol--glycerol-3-phosphate 3-phosphatidyltransferase, mitochondrial (PGS1, Q32NB8); Glycerol-3-phosphate acyltransferase 1, mitochondrial (GPAM, Q9HCL2); Glycerol-3-phosphate dehydrogenase [NAD(+)], cytoplasmic (GPD1, P21695); Phosphatidylglycerophosphatase and protein-tyrosine phosphatase 1 (PTPMT1, Q8WUK0); 1-acyl-sn-glycerol-3-phosphate acyltransferase epsilon (AGPAT5, Q9NUQ2)

Metabolites:
Anteisopentacosanoyl-CoA; CDP-DG(18:2(9Z,11Z)/i-18:0); CDP-DG(i-13:0/a-25:0); CL(i-13:0/a-25:0/18:2(9Z,11Z)/i-18:0); Coenzyme A; Cytidine monophosphate; Cytidine triphosphate; Dihydroxyacetone phosphate; Glycerol 3-phosphate; Hydrogen Ion; Isotridecanoyl-CoA; LPA(i-13:0/0:0); NAD; NADH; PA(i-13:0/a-25:0); PG(i-13:0/a-25:0); PGP(i-13:0/a-25:0); Phosphate; Pyrophosphate; Water

Description:
Cardiolipin (CL) is an important component of the inner mitochondrial membrane where it constitutes about 20% of the total lipid composition. It is essential for the optimal function of numerous enzymes that are involved in mitochondrial energy metabolism. (Wikipedia) Cardiolipin biosynthesis occurs mainly in the mitochondria, but there also exists an alternative synthesis route for CDP-diacylglycerol that takes place in the endoplasmic reticulum. This second route may supplement this pathway. All membrane-localized enzymes are coloured dark green in the image. First, dihydroxyacetone phosphate (or glycerone phosphate) from glycolysis is used by the cytosolic enzyme glycerol-3-phosphate dehydrogenase [NAD(+)] to synthesize sn-glycerol 3-phosphate. Second, the mitochondrial outer membrane enzyme glycerol-3-phosphate acyltransferase esterifies an acyl-group to the sn-1 position of sn-glycerol 3-phosphate to form 1-acyl-sn-glycerol 3-phosphate (lysophosphatidic acid or LPA). Third, the enzyme 1-acyl-sn-glycerol-3-phosphate acyltransferase converts LPA into phosphatidic acid (PA or 1,2-diacyl-sn-glycerol 3-phosphate) by esterifying an acyl-group to the sn-2 position of the glycerol backbone. PA is then transferred to the inner mitochondrial membrane to continue cardiolipin synthesis. Fourth, magnesium-dependent phosphatidate cytidylyltransferase catalyzes the conversion of PA into CDP-diacylglycerol. Fifth, CDP-diacylglycerol--glycerol-3-phosphate 3-phosphatidyltransferase synthesizes phosphatidylglycerophosphate (PGP). Sixth, phosphatidylglycerophosphatase and protein-tyrosine phosphatase dephosphorylates PGP to form phosphatidylglycerol (PG). Last, cardiolipin synthase catalyzes the synthesis of cardiolipin by transferring a phosphatidyl group from a second CDP-diacylglycerol to PG. It requires a divalent metal cation cofactor. Newly synthesized cardiolipins undergo remodeling, a process carried out by the enzyme tafazzin. A mutated tafazzin gene disrupts this post-synthetic remodeling and causes Barth syndrome (BTHS), an X-linked human disease (PMID: 16973164). BTHS patients seem to lack acyl specificity and consequently, many potential cardiolipin species can exist (PMID: 16226238).

References:
PMID 16678169, PMID 21173190, PMID 22409430, PMID 18238778, PMID 16460752, PMID 24549054, PMID 7772607, PMID 14702039, PMID 17974005